SRR9222406.asm1 (Gibbons-Lab/2021_microbiome_course_data): Riboflavin metabolism
Organism: an organism or community that the file does not name
3 reactions and 7 genes.
The model file names no subsystems; reactions are grouped by the subsystem or pathway that their identifiers have in BiGG, VMH, KEGG or MetaCyc, so a group may be only a fragment of its pathway.

- FMN C17H19N4O9P + H2O => Phosphate + Riboflavin C17H20N4O6 in the cytosol. Acid phosphatase (FMN) (EC 3.1.3.102, 3.1.3.2), encoded by k141_373_45 or k141_478_234 or k141_689_30.
- GTP + 3 H2O => 2 5 Diamino 6 hydroxy 4 5 phosphoribosylamino pyrimidine + Formate + 2 H+ + Diphosphate in the cytosol. GTP cyclohydrolase II, encoded by k141_394_87 or k141_509_13.
- 2 5 Diamino 6 hydroxy 4 5 phosphoribosylamino pyrimidine + H2O + H+ => 5-Amino-6-(5'-phosphoribosylamino)uracil + Ammonium in the cytosol. Diaminohydroxyphosphoribosylaminopyrimidine deaminase, encoded by k141_446_74 or k141_509_15.